# Steroid biosynthesis - Sulfitobacter sp. JL08
KEGG pathway suli00100
Organism: Sulfitobacter sp. JL08 (Prokaryotes > Bacteria > Alphaproteobacteria > Sulfitobacter)
Derived from the reference map by orthology, which does not show that the pathway is active here.
Class: Metabolism > Lipid metabolism

## Reactions
  Delta7-Avenasterol => 5-Dehydroavenasterol. Delta7-Avenasterol + 2 Ferrocytochrome b5 + Oxygen + 2 H+ <=> 5-Dehydroavenasterol + 2 Ferricytochrome b5 + 2 H2O (R07486, EC 1.14.19.20). Catalysed by Delta7-sterol 5-desaturase: C1J05_07035.
  Episterol => 5-Dehydroepisterol. Episterol + 2 Ferrocytochrome b5 + Oxygen + 2 H+ <=> 5-Dehydroepisterol + 2 Ferricytochrome b5 + 2 H2O (R07491, EC 1.14.19.20). Catalysed by Delta7-sterol 5-desaturase: C1J05_07035.
  Lathosterol => 7-Dehydrocholesterol. Lathosterol + 2 Ferrocytochrome b5 + Oxygen + 2 H+ <=> 7-Dehydrocholesterol + 2 Ferricytochrome b5 + 2 H2O (R07215, EC 1.14.19.20). Catalysed by Delta7-sterol 5-desaturase: C1J05_07035.
  Episterol => 5,7,24(28)-Ergostatrienol. Episterol + 2 Ferrocytochrome b5 + Oxygen + 2 H+ <=> 5,7,24(28)-Ergostatrienol + 2 Ferricytochrome b5 + 2 H2O (R07505). Catalysed by Delta7-sterol 5-desaturase: C1J05_07035.
